AGORA2 Helicobacter pylori Hp P 28b: Pyruvate metabolism
Organism: Helicobacter pylori Hp P 28b
10 reactions and 18 genes.
Reactions are grouped by the subsystem they have in other AGORA2 strains.

- Acetyl-CoA + Carboxybiotin-carboxyl-carrier protein → Holocarboxylase (biotin covalent bound to Lys residue of apoC) + Malonyl-CoA in the cytoplasm. Acetyl-CoA:carbon-dioxide ligase (ADP-forming) (EC 6.4.1.2), encoded by AYS38_RS04850 and AYS38_RS02485.
- Acetate + ATP ⇌ Acetyl phosphate + ADP in the cytoplasm. acetate kinase (EC 2.7.2.1), encoded by WP_000404823.1 or AYS38_RS04610.
- Acetyl-CoA + hydrogenphosphate ⇌ Acetyl phosphate + Coenzyme A in the cytoplasm. phosphotransacetylase (EC 2.3.1.8), encoded by AYS38_RS04615 or WP_001191469.1.
- Acyl coenzyme A + Water ⇌ R total + Coenzyme A + 2 proton in the cytoplasm. Acyl-CoA hydrolase, encoded by AYS38_RS04525.
- (R)-Acetoin ⇌ (S)-Acetoin in the cytoplasm. (R)-Acetoin racemase, encoded by AYS38_RS06585 or WP_000861490.1.
- Nicotinamide adenine dinucleotide + (S)-2-Hydroxyglutarate ⇌ 2-Oxoglutarate + proton + Nicotinamide adenine dinucleotide - reduced in the cytoplasm. (S)-alpha-hydroxyglutarate dehydrogenase, encoded by WP_000285088.1.
- D-Glyceraldehyde + proton + Nicotinamide adenine dinucleotide - reduced ⇌ Glycerol + Nicotinamide adenine dinucleotide in the cytoplasm. alcohol dehydrogenase (glycerol) (EC 1.1.1.1), encoded by AYS38_RS06640 or AYS38_RS03280.
- Water + (R)-S-lactoylglutathionate(1-) → Reduced glutathione + proton + D-lactate in the cytoplasm. Hydroxyacylglutathione Hydrolase (EC 3.1.2.6), encoded by AYS38_RS04165.
- Acetyl-CoA + Carbon dioxide + Reduced ferredoxin ⇌ Coenzyme A + Oxidized ferredoxin + proton + Pyruvate in the cytoplasm. Pyruvate-flavodoxin oxidoreductase (EC 1.2.7.-) (EC 1.2.7.1), encoded by AYS38_RS05230 or AYS38_RS05245 or AYS38_RS05240 or AYS38_RS05235.
- 2-Oxobutanoate + proton + Pyruvate → (S)-2-Aceto-2-hydroxybutanoate + Carbon dioxide in the cytoplasm. 2-aceto-2-hydroxybutanoate synthase (EC 2.2.1.6), encoded by WP_001232618.1.